Lysine biosynthesis in Gardnerella vaginalis
Subsystem of 2702.181 (emmamglass/Gardnerella_Pangenome), a genome-scale metabolic model of Gardnerella vaginalis. It holds 4 reactions and 7 genes.
The model file names no subsystems; reactions are grouped by the subsystem or pathway that their identifiers have in BiGG, VMH, KEGG or MetaCyc, so a group may be only a fragment of its pathway.
Identifiers like mthm:FZP57_05255 are KEGG genes, often of other species, which seem to stand in for this genome's matching genes.

reaction | equation | compartment | EC | gene rule | PMID
Udp-N-Acetylmuramoyl-L-Alanyl-D-Glutamate:(L)-Meso-2,6-Diaminoheptanedioate Gamma-Ligase (Adp-Forming) | meso-2,6-Diaminopimelate + ATP + UDP-N-acetylmuramoyl-L-alanyl-D-glutamate → UDP-N-acetylmuramoyl-L-alanyl-D-gamma-glutamyl-meso-2-6-diaminopimelate + ADP + Phosphate + H+ | cytosol | 6.3.2.13 | mthm:FZP57_05255 or svu:B1H20_07340 or blo:BL1356 | -
UDP-N-acetylmuramoyl-L-alanyl-D-glutamyl-meso-2,6-diaminopimeloyl-D-alanyl-D-alanine synthetase | Ala-Ala + UDP-N-acetylmuramoyl-L-alanyl-D-gamma-glutamyl-meso-2-6-diaminopimelate + ATP ⇌ ADP + Phosphate + H+ + UDP-N-acetylmuramoyl-L-alanyl-D-glutamyl-6-carboxy-L-lysyl-D-alanyl- D-alanine | cytosol | 6.3.2.10, 6.3.2.15 | slac:SKTS_14590 or gva:HMPREF0424_1105 | -
Acetyl-L,L-diaminopimelate aminotransferase | N-acetyl-LL-2,6-diaminopimelate + 2-Oxoglutarate ⇌ L-2-Acetamido-6-oxopimelate + L-Glutamate | cytosol | 2.6.1.- | pchi:PC41400_22700 | -
N-Succinyl-LL-2,6-diaminoheptanedioate amidohydrolase | N-Succinyl-L-2,6-diaminopimelate + H2O ⇌ LL-2,6-Diaminopimelate + Succinate | cytosol | 3.5.1.18 | smn:SMA_1759 | -

Genes: slac:SKTS_14590, gva:HMPREF0424_1105, mthm:FZP57_05255, svu:B1H20_07340, blo:BL1356, pchi:PC41400_22700, smn:SMA_1759